SRR9220050.asm1 (Gibbons-Lab/2021_microbiome_course_data): Transport (part 1 of 2)
Organism: an organism or community that the file does not name
221 reactions and 260 genes.
The model file names no subsystems; reactions are grouped by the subsystem or pathway that their identifiers have in BiGG, VMH, KEGG or MetaCyc, so a group may be only a fragment of its pathway.

1. 2  hydroxymethyl phenol transport inout via proton symport (2HXMPt6)
   2 Hydroxymethyl phenol [extracellular space] + H+ [extracellular space] <-> 2 Hydroxymethyl phenol [cytosol] + H+ [cytosol]
   MetaNetX MNXR94804

2. 4-hydroxy-L-threonine transport (4HTHRtex)
   4-Hydroxy-L-threonine [extracellular space] <-> 4-Hydroxy-L-threonine [periplasm]
   Genes: k141_126_25 or k141_25_21 or k141_266_1 or k141_273_20
   MetaNetX MNXR95025

3. N-Acetyl-D-glucosamine transport via PEP:Pyr PTS (ACGApts)
   N-Acetyl-D-glucosamine [extracellular space] + Phosphoenolpyruvate [cytosol] -> N-Acetyl-D-glucosamine 6-phosphate [cytosol] + Pyruvate [cytosol]
   Genes: k141_189_48 or k141_54_54 or (k141_189_48 and k141_274_33) or (k141_189_48 and k141_234_44 and k141_274_33)
   MetaNetX MNXR95253

4. Galactose transport via PTS (GALpts)
   D-Galactose [extracellular space] + Phosphoenolpyruvate [cytosol] <-> D-Galactose 6-phosphate [cytosol] + Pyruvate [cytosol]
   Genes: k141_106_27 and k141_121_45 and k141_189_48

5. Lactose transport via PEP:Pyr PTS (LACpts)
   Lactose [extracellular space] + Phosphoenolpyruvate [cytosol] <-> Lactose-6-phosphate [cytosol] + Pyruvate [cytosol]
   Genes: k141_106_27 and k141_121_45
   MetaNetX MNXR101001

6. Adenosine transport in via proton symport (ADNt2)
   Adenosine [extracellular space] + H+ [extracellular space] -> Adenosine [cytosol] + H+ [cytosol]
   Genes: k141_242_26
   Rhea 29987, 29988; MetaNetX MNXR95461

7. Dipeptide transport via ABC system ala-gln (ALAGLNtr)
   Ala-Gln [extracellular space] + ATP [cytosol] + H2O [cytosol] -> ADP [cytosol] + Ala-Gln [cytosol] + H+ [cytosol] + Phosphate [cytosol]
   Genes: k141_254_62

8. Dipeptide transport via ABC system ala-gly (ALAGLYtr)
   L-alanylglycine [extracellular space] + ATP [cytosol] + H2O [cytosol] -> ADP [cytosol] + L-alanylglycine [cytosol] + H+ [cytosol] + Phosphate [cytosol]
   Genes: k141_254_62

9. Dipeptide transport via ABC system ala-his (ALAHIStr)
   Ala-His [extracellular space] + ATP [cytosol] + H2O [cytosol] -> ADP [cytosol] + Ala-His [cytosol] + H+ [cytosol] + Phosphate [cytosol]
   Genes: k141_254_62

10. Dipeptide transport via ABC system ala-leu (ALALEUt)
   Ala-Leu [extracellular space] + ATP [cytosol] + H2O [cytosol] -> ADP [cytosol] + Ala-Leu [cytosol] + H+ [cytosol] + Phosphate [cytosol]
   Genes: k141_254_62

11. Dipeptide transport via ABC system ala-thr (ALATHRtr)
   Ala-L-Thr-L [extracellular space] + ATP [cytosol] + H2O [cytosol] -> ADP [cytosol] + Ala-L-Thr-L [cytosol] + H+ [cytosol] + Phosphate [cytosol]
   Genes: k141_254_62

12. L-alanine transport via ABC system (ALAabc)
   L-Alanine [extracellular space] + ATP [cytosol] + H2O [cytosol] -> ADP [cytosol] + L-Alanine [cytosol] + H+ [cytosol] + Phosphate [cytosol]
   Genes: k141_121_220 or k141_121_221 or k141_184_73 or k141_234_177 or (k141_212_113 and k141_212_114 and k141_212_115 and k141_212_116)
   MetaNetX MNXR95703

13. Arbutin transport via PEPPyr PTS (ARBTpts)
   Arbutin [extracellular space] + Phosphoenolpyruvate [cytosol] -> Arbutin 6-phosphate [cytosol] + Pyruvate [cytosol]
   Genes: k141_189_48 or (k141_189_48 and k141_54_54)
   Rhea 34943, 34944; MetaNetX MNXR95932

14. L-arabinose transport via proton symport (ARBt2r)
   L-Arabinose [extracellular space] + H+ [extracellular space] -> L-Arabinose [cytosol] + H+ [cytosol]
   Genes: k141_152_2 or k141_293_32
   MetaNetX MNXR95936

15. L-ascorbate transport via PEP:Pyr PTS (ASCBpts)
   L-Ascorbate [extracellular space] + Phosphoenolpyruvate [cytosol] -> L-ascorbate-6-phosphate [cytosol] + Pyruvate [cytosol]
   Genes: k141_189_48 and k141_53_11

16. L asparagine reversible transport via proton symport (ASNt2r)
   L-Asparagine [extracellular space] + H+ [extracellular space] -> L-Asparagine [cytosol] + H+ [cytosol]
   Genes: k141_194_25 or k141_278_4 or k141_53_63
   MetaNetX MNXR96066

17. Arsenite transport via diffusion (extracellular to cytoplasm) (ASO3tex_1)
   Arsenite [cytosol] <-> Arsenite [extracellular space]
   Genes: k141_212_178

18. Arsenate transporter (ASO4t)
   Arsenate [cytosol] -> Arsenate [extracellular space]
   Genes: k141_212_178

19. L-aspartate transport via ABC system (ASPabc), EC 3.6.3.21
   L-Aspartate [extracellular space] + ATP [cytosol] + H2O [cytosol] -> ADP [cytosol] + L-Aspartate [cytosol] + H+ [cytosol] + Phosphate [cytosol]
   Genes: k141_121_220 or k141_121_221 or k141_184_73 or k141_234_177 or (k141_121_220 and k141_121_221) or (k141_274_16 and k141_274_17 and k141_274_18)
   Rhea 29039, 29040; MetaNetX MNXR96103

20. L aspartate reversible transport via proton symport (ASPt2r)
   L-Aspartate [extracellular space] + H+ [extracellular space] -> L-Aspartate [cytosol] + H+ [cytosol]
   Genes: k141_194_25 or k141_278_4 or k141_284_12 or k141_53_127 or k141_53_63
   MetaNetX MNXR96106

21. Beta Alanine transport in via proton symport (BALAt2r)
   Beta-Alanine [extracellular space] + H+ [extracellular space] -> Beta-Alanine [cytosol] + H+ [cytosol]
   Genes: k141_54_6
   Rhea 29459, 29460; MetaNetX MNXR96212

22. Butanesulfonate transport via ABC system (BUTSabc)
   ATP [cytosol] + Butanesulfonate [extracellular space] + H2O [cytosol] -> ADP [cytosol] + Butanesulfonate [cytosol] + H+ [cytosol] + Phosphate [cytosol]
   Genes: k141_25_26 and k141_281_21
   MetaNetX MNXR96350

23. Calcium efflux  via ABC system (CA2abc1), EC 3.6.3.8
   ATP [cytosol] + Calcium [cytosol] + H2O [cytosol] -> ADP [cytosol] + Calcium [extracellular space] + H+ [cytosol] + Phosphate [cytosol]
   Genes: k141_258_9
   Rhea 18105, 18106; MetaNetX MNXR96435

24. Calcium transport inout via proton antiporter (CAt4)
   Calcium [cytosol] + H+ [extracellular space] -> Calcium [extracellular space] + H+ [cytosol]
   Genes: k141_52_20
   MetaNetX MNXR96437

25. Cytochrome c peroxidase (CCPpp)
   2 Ferrocytochrome c C42H53FeN8O6S2 [cytosol] + Hydrogen peroxide [periplasm] -> 2 Ferricytochrome c C42H52FeN8O6S2 [cytosol] + 2 H2O [periplasm]
   Genes: k141_199_2

26. Cadmium transport out via ABC system (CD2abc1), EC 3.6.3.3, 3.6.3.46
   ATP [cytosol] + Cadmium [cytosol] + H2O [cytosol] -> ADP [cytosol] + Cadmium [extracellular space] + H+ [cytosol] + Phosphate [cytosol]
   Genes: k141_212_128 or k141_275_33
   Rhea 12132, 12133; MetaNetX MNXR96495

27. Cellobiose transport via ATP transporter (CELLBabc)
   ATP [cytosol] + Cellobiose [extracellular space] + H2O [cytosol] -> ADP [cytosol] + Cellobiose [cytosol] + H+ [cytosol] + Phosphate [cytosol]
   Genes: k141_180_43 and k141_291_44
   MetaNetX MNXR96587

28. Choline sulfate transport in via ABC system (CHOLSabc_1)
   ATP [cytosol] + Choline sulfate [extracellular space] + H2O [cytosol] -> ADP [cytosol] + Choline sulfate [cytosol] + H+ [cytosol] + Phosphate [cytosol]
   Genes: k141_66_13 and k141_66_14
   MetaNetX MNXR96706

29. L-carnitine transport via ABC system (CRNabc)
   ATP [cytosol] + L-Carnitine [extracellular space] + H2O [cytosol] -> ADP [cytosol] + L-Carnitine [cytosol] + H+ [cytosol] + Phosphate [cytosol]
   Genes: k141_66_14 or (k141_66_13 and k141_66_14)
   Rhea 38719, 38720; MetaNetX MNXR96905

30. Crotonobetaine transport in via ABC system (CTBTabc)
   ATP [cytosol] + Crotonobetaine [extracellular space] + H2O [cytosol] -> ADP [cytosol] + Crotonobetaine [cytosol] + H+ [cytosol] + Phosphate [cytosol]
   Genes: k141_66_14 or (k141_66_13 and k141_66_14)
   MetaNetX MNXR96938

31. L-cysteine transport via ABC system (CYSabc), EC 3.6.3.21
   ATP [cytosol] + L-Cysteine [extracellular space] + H2O [cytosol] -> ADP [cytosol] + L-Cysteine [cytosol] + H+ [cytosol] + Phosphate [cytosol]
   Genes: k141_121_220 or k141_121_221 or k141_184_73 or k141_234_177 or (k141_121_221 and k141_126_121)
   Rhea 29783, 29784; MetaNetX MNXR97025

32. Cytidine transport in via proton symport (CYTDt2)
   Cytidine [extracellular space] + H+ [extracellular space] -> Cytidine [cytosol] + H+ [cytosol]
   Genes: k141_187_18 or k141_194_30 or k141_242_26
   Rhea 29983, 29984; MetaNetX MNXR97044

33. Major Facilitator(MFS) TCDB:2.A.1.14.6 (Clt)
   Chloride [extracellular space] <-> Chloride [cytosol]
   Genes: k141_153_20
   Rhea 29823, 29824; MetaNetX MNXR96797

34. D-alanine transport via proton symport (DALAt2r)
   D-Alanine [extracellular space] + H+ [extracellular space] -> D-Alanine [cytosol] + H+ [cytosol]
   Genes: k141_109_31 or k141_164_3 or k141_28_12
   Rhea 28903, 28904; MetaNetX MNXR97135

35. Dodecanoate transport via proton symport (DDCAt2pp)
   Dodecanoate (n-C12:0) [periplasm] + H+ [periplasm] -> Dodecanoate (n-C12:0) [cytosol] + H+ [cytosol]
   Genes: k141_151_13
   MetaNetX MNXR97210

36. Dihydroxyacetone transport via facilitated diffusion (DHAt)
   Dihydroxyacetone [extracellular space] <-> Dihydroxyacetone [cytosol]
   Genes: k141_18_29
   MetaNetX MNXR97367

37. Dipeptide transport via ABC system  ala asp (DIPEPabc1)
   Ala L asp L [extracellular space] + ATP [cytosol] + H2O [cytosol] -> ADP [cytosol] + Ala L asp L [cytosol] + H+ [cytosol] + Phosphate [cytosol]
   Genes: k141_254_62 or (k141_180_40 and k141_180_41 and k141_180_42 and k141_291_73)
   Rhea 37263, 37264; MetaNetX MNXR97467

38. Dipeptide transport via ABC system  gly glu (DIPEPabc10)
   ATP [cytosol] + Gly glu L [extracellular space] + H2O [cytosol] -> ADP [cytosol] + Gly glu L [cytosol] + H+ [cytosol] + Phosphate [cytosol]
   Genes: k141_254_62 or (k141_180_40 and k141_180_41 and k141_180_42 and k141_291_73)
   MetaNetX MNXR97468

39. Dipeptide transport via ABC system  met ala (DIPEPabc12)
   ATP [cytosol] + H2O [cytosol] + Met L ala L C8H16N2O3S [extracellular space] -> ADP [cytosol] + H+ [cytosol] + Met L ala L C8H16N2O3S [cytosol] + Phosphate [cytosol]
   Genes: k141_254_62 or (k141_180_40 and k141_180_41 and k141_180_42 and k141_291_73)
   MetaNetX MNXR97470

40. Dipeptide transport via ABC system  gly asp (DIPEPabc13)
   ATP [cytosol] + Gly asp L [extracellular space] + H2O [cytosol] -> ADP [cytosol] + Gly asp L [cytosol] + H+ [cytosol] + Phosphate [cytosol]
   Genes: k141_254_62 or (k141_180_40 and k141_180_41 and k141_180_42 and k141_291_73)
   MetaNetX MNXR142734

41. Dipeptide transport via ABC system  gly pro L (DIPEPabc14)
   ATP [cytosol] + Gly pro L C7H12N2O3 [extracellular space] + H2O [cytosol] -> ADP [cytosol] + Gly pro L C7H12N2O3 [cytosol] + H+ [cytosol] + Phosphate [cytosol]
   Genes: k141_254_62 or (k141_180_40 and k141_180_41 and k141_180_42 and k141_291_73)
   MetaNetX MNXR97472

42. Dipeptide transport via ABC system  cgly (DIPEPabc15)
   ATP [cytosol] + Cys Gly [extracellular space] + H2O [cytosol] -> ADP [cytosol] + Cys Gly [cytosol] + H+ [cytosol] + Phosphate [cytosol]
   Genes: k141_254_62 or (k141_180_40 and k141_180_41 and k141_180_42 and k141_291_73)
   MetaNetX MNXR96656

43. Dipeptide transport via ABC system  ala glu (DIPEPabc3)
   Ala L glu L [extracellular space] + ATP [cytosol] + H2O [cytosol] -> ADP [cytosol] + Ala L glu L [cytosol] + H+ [cytosol] + Phosphate [cytosol]
   Genes: k141_254_62 or (k141_180_40 and k141_180_41 and k141_180_42 and k141_291_73)
   MetaNetX MNXR97474

44. Dipeptide transport via ABC system  gly asn (DIPEPabc8)
   ATP [cytosol] + Gly asn L [extracellular space] + H2O [cytosol] -> ADP [cytosol] + Gly asn L [cytosol] + H+ [cytosol] + Phosphate [cytosol]
   Genes: k141_254_62 or (k141_180_40 and k141_180_41 and k141_180_42 and k141_291_73)
   MetaNetX MNXR97479

45. 5-Deoxy-D-ribose transport by diffusion (DRIBtex_1)
   5'-deoxyribose [cytosol] -> 5'-deoxyribose [extracellular space]

46. S-methyl-5-thio-D-ribose 1-phosphate transport via diffusion (DRU1Ptex)
   5-Methylthio-5-deoxy-D-ribulose 1-phosphate [cytosol] -> 5-Methylthio-5-deoxy-D-ribulose 1-phosphate [extracellular space]

47. D-serine transport via proton symport (DSERt2)
   H+ [extracellular space] + D-Serine [extracellular space] -> H+ [cytosol] + D-Serine [cytosol]
   Genes: k141_109_31 or k141_164_3 or k141_28_12
   MetaNetX MNXR97798

48. 1-deoxy-d-xyluose transport (DXYLUDtex)
   1-deoxy-D-xylulose [extracellular space] <-> 1-deoxy-D-xylulose [periplasm]
   Genes: k141_126_25 or k141_25_21 or k141_266_1 or k141_273_20
   Rhea 28446, 28447; MetaNetX MNXR97833

49. Ethanolamine transport inout via proton symport (ETHAt6)
   Ethanolamine [extracellular space] + H+ [extracellular space] -> Ethanolamine [cytosol] + H+ [cytosol]
   Genes: k141_189_74
   MetaNetX MNXR97975

50. Ethanesulfonate transport via ABC system (ETHSabc)
   ATP [cytosol] + Ethanesulfonate [extracellular space] + H2O [cytosol] -> ADP [cytosol] + Ethanesulfonate [cytosol] + H+ [cytosol] + Phosphate [cytosol]
   Genes: k141_25_26 and k141_281_21
   MetaNetX MNXR97977

51. Iron (II) transport via ABC system (FE2abc)
   ATP [cytosol] + Fe2+ [extracellular space] + H2O [cytosol] -> ADP [cytosol] + Fe2+ [cytosol] + H+ [cytosol] + Phosphate [cytosol]
   Genes: k141_212_68 or k141_67_48 or (k141_203_38 and k141_67_50) or (k141_203_38 and k141_203_40 and k141_67_50) or (k141_203_40 and k141_77_4 and k141_77_5 and k141_77_6)
   MetaNetX MNXR99504

52. Iron transport from ferric-dicitrate via ABC system (FE3DCITabc)
   ATP [cytosol] + Fe(III)dicitrate [extracellular space] + H2O [cytosol] -> ADP [cytosol] + 2 Citrate [cytosol] + Iron (Fe3+) [cytosol] + H+ [cytosol] + Phosphate [cytosol]
   Genes: k141_203_38 and k141_67_50

53. Ferric iron uptake, plasma membrane (FE3t)
   Iron (Fe3+) [extracellular space] <-> Iron (Fe3+) [cytosol]
   Genes: (k141_149_10 and k141_234_117) or (k141_234_116 and k141_234_117)
   Rhea 34971, 34972; MetaNetX MNXR99522

54. Iron (III) transport via ABC system (FE3abc), EC 3.6.3.30
   ATP [cytosol] + Iron (Fe3+) [extracellular space] + H2O [cytosol] -> ADP [cytosol] + Iron (Fe3+) [cytosol] + H+ [cytosol] + Phosphate [cytosol]
   Genes: k141_132_10 or k141_132_11 or k141_203_40 or k141_24_34 or k141_259_11 or (k141_132_10 and k141_132_11) or (k141_132_10 and k141_24_33) or (k141_132_11 and k141_24_34) or (k141_24_33 and k141_24_34)
   Rhea 12332, 12333; MetaNetX MNXR99525

55. Iron  III  dicitrate transport via ABC system (FEDCabc)
   ATP [cytosol] + 2 Citrate [extracellular space] + Iron (Fe3+) [extracellular space] + H2O [cytosol] -> ADP [cytosol] + 2 Citrate [cytosol] + Iron (Fe3+) [cytosol] + H+ [cytosol] + Phosphate [cytosol]
   Genes: k141_132_10 or k141_77_3 or (k141_132_10 and k141_132_11) or (k141_24_33 and k141_24_34) or (k141_67_49 and k141_77_4 and k141_77_6)
   MetaNetX MNXR99538

56. Formate transport in via proton symport (FORt2)
   Formate [extracellular space] + H+ [extracellular space] -> Formate [cytosol] + H+ [cytosol]
   Genes: k141_128_35 or k141_56_5
   MetaNetX MNXR99621

57. D-fructose transport via PEP:Pyr PTS (FRUpts)
   D-Fructose [extracellular space] + Phosphoenolpyruvate [cytosol] -> D-Fructose 1-phosphate [cytosol] + Pyruvate [cytosol]
   Genes: k141_242_23 or (k141_121_126 and k141_189_48) or (k141_121_127 and k141_189_48) or (k141_121_128 and k141_189_48) or (k141_121_128 and k141_85_36) or (k141_189_48 and k141_242_23) or (k141_18_54 and k141_18_55) or (k141_30_37 and k141_85_38) or (k141_30_37 and k141_30_38 and k141_30_39) or (k141_121_126 and k141_121_127 and k141_121_128 and k141_189_48) or (k141_121_126 and k141_121_128 and k141_83_3 and k141_85_36) or (k141_30_38 and k141_30_39 and k141_83_2 and k141_85_35)
   MetaNetX MNXR99661

58. D-fructose transport in via proton symport (periplasm) (FRUt3)
   D-Fructose [periplasm] + H+ [periplasm] -> D-Fructose [cytosol] + H+ [cytosol]
   Genes: k141_291_40
   MetaNetX MNXR99664

59. Fumarate reversible transport via symport (FUMt2r)
   Fumarate [extracellular space] + H+ [extracellular space] -> Fumarate [cytosol] + H+ [cytosol]
   Genes: k141_121_11 or k141_288_8
   MetaNetX MNXR99713

60. D-galactonate transport via proton symport, reversible (GALCTNt2r)
   D-Galactonate [extracellular space] + H+ [extracellular space] -> D-Galactonate [cytosol] + H+ [cytosol]
   Genes: k141_18_67
   Rhea 29835, 29836; MetaNetX MNXR99960

61. Galactarate transport in via proton symport (GALCTRt2)
   D Galactarate [extracellular space] + H+ [extracellular space] -> D Galactarate [cytosol] + H+ [cytosol]
   Genes: k141_293_87
   MetaNetX MNXR99962

62. Galactitol transport via PEP:Pyr PTS (GALTpts)
   Galactitol [extracellular space] + Phosphoenolpyruvate [cytosol] -> Galactitol 1-phosphate [cytosol] + Pyruvate [cytosol]
   Genes: k141_189_48 or (k141_189_48 and k141_212_145) or (k141_195_1 and k141_212_145) or (k141_195_1 and k141_212_143 and k141_212_145)
   MetaNetX MNXR100018

63. D-galacturonate transport via proton symport, reversible (GALURt2r)
   D-Galacturonate [extracellular space] + H+ [extracellular space] -> D-Galacturonate [cytosol] + H+ [cytosol]
   Genes: k141_285_2
   MetaNetX MNXR100020

64. D-galactose transport via ABC system (GALabc), EC 3.6.3.17
   ATP [cytosol] + D-Galactose [extracellular space] + H2O [cytosol] -> ADP [cytosol] + D-Galactose [cytosol] + H+ [cytosol] + Phosphate [cytosol]
   Genes: k141_194_18 or (k141_259_10 and k141_259_8 and k141_259_9)
   MetaNetX MNXR100023

65. D galactose transport in via proton symport (GALt2)
   D-Galactose [extracellular space] + H+ [extracellular space] -> D-Galactose [cytosol] + H+ [cytosol]
   Genes: k141_121_84 or k141_293_32 or k141_293_75 or k141_304_66
   Rhea 29019, 29020; MetaNetX MNXR100026

66. D-glucosamine transport via PEP:Pyr PTS (GAMpts)
   D-Glucosamine [extracellular space] + Phosphoenolpyruvate [cytosol] -> D-Glucosamine 6-phosphate [cytosol] + Pyruvate [cytosol]
   Genes: k141_189_48 or k141_258_11 or k141_54_54 or (k141_189_48 and k141_274_33)
   MetaNetX MNXR100034

67. Gamma butyrobetaine transport in via ABC system (GBBTNabc)
   ATP [cytosol] + Gamma-butyrobetaine [extracellular space] + H2O [cytosol] -> ADP [cytosol] + Gamma-butyrobetaine [cytosol] + H+ [cytosol] + Phosphate [cytosol]
   Genes: k141_66_13 and k141_66_14
   MetaNetX MNXR100052

68. D-gluconate transport via proton symport, reversible (GLCNt2r)
   D-Gluconate [extracellular space] + H+ [extracellular space] -> D-Gluconate [cytosol] + H+ [cytosol]
   Genes: k141_212_73 or k141_54_82
   Rhea 28831, 28832; MetaNetX MNXR100209

69. D-glucuronate transport via proton symport, reversible (GLCURt2r)
   D-Glucuronate [extracellular space] + H+ [extracellular space] -> D-Glucuronate [cytosol] + H+ [cytosol]
   Genes: k141_285_2 or k141_54_121
   Rhea 28955, 28956; MetaNetX MNXR100234

70. D-glucose transport via ABC system (GLCabc), EC 3.6.3.17
   ATP [cytosol] + D-Glucose [extracellular space] + H2O [cytosol] -> ADP [cytosol] + D-Glucose [cytosol] + H+ [cytosol] + Phosphate [cytosol]
   Genes: k141_212_109 or (k141_259_8 and k141_291_64) or (k141_212_108 and k141_212_110 and k141_259_8) or (k141_259_10 and k141_259_8 and k141_259_9)
   MetaNetX MNXR100236

71. D-glucose transport via PEP:Pyr PTS (GLCpts)
   D-Glucose [extracellular space] + Phosphoenolpyruvate [cytosol] -> D-Glucose 6-phosphate [cytosol] + Pyruvate [cytosol]
   Genes: k141_54_54 or (k141_121_126 and k141_189_48) or (k141_121_127 and k141_189_48) or (k141_121_128 and k141_189_48) or (k141_189_48 and k141_234_44) or (k141_189_48 and k141_274_33) or (k141_189_49 and k141_293_59) or (k141_189_48 and k141_234_44 and k141_254_76)
   MetaNetX MNXR100237

72. L-glutamine transport via ABC system (GLNabc), EC 3.6.3.21
   ATP [cytosol] + L-Glutamine [extracellular space] + H2O [cytosol] -> ADP [cytosol] + L-Glutamine [cytosol] + H+ [cytosol] + Phosphate [cytosol]
   Genes: k141_121_220 or k141_121_221 or k141_156_22 or k141_184_73 or k141_234_177 or (k141_126_123 and k141_274_16) or (k141_156_22 and k141_184_71) or (k141_184_72 and k141_184_73) or (k141_121_221 and k141_121_223 and k141_184_73) or (k141_121_221 and k141_184_71 and k141_184_72 and k141_33_1)
   Rhea 29895, 29896; MetaNetX MNXR100258

73. Glucan transport via ATP transporter (GLUCAN2abc)
   ATP [cytosol] + Beta-1,3/1,4-glucan (Barley, n=6, Glc beta1->3,4 Glc) [extracellular space] + H2O [cytosol] -> ADP [cytosol] + Beta-1,3/1,4-glucan (Barley, n=6, Glc beta1->3,4 Glc) [cytosol] + H+ [cytosol] + Phosphate [cytosol]
   Genes: k141_242_11
   MetaNetX MNXR100279

74. Glucan transport via ATP transporter (GLUCANabc)
   ATP [cytosol] + Beta-1,3/1,4-glucan (Barley, n=4, Glc beta1->3,4 Glc) [extracellular space] + H2O [cytosol] -> ADP [cytosol] + Beta-1,3/1,4-glucan (Barley, n=4, Glc beta1->3,4 Glc) [cytosol] + H+ [cytosol] + Phosphate [cytosol]
   Genes: k141_242_11
   MetaNetX MNXR100280

75. L-glutamate transport via ABC system (GLUabc), EC 3.6.3.21
   ATP [cytosol] + L-Glutamate [extracellular space] + H2O [cytosol] -> ADP [cytosol] + L-Glutamate [cytosol] + H+ [cytosol] + Phosphate [cytosol]
   Genes: k141_121_220 or k141_121_221 or k141_184_73 or k141_234_177 or (k141_121_220 and k141_121_221) or (k141_184_72 and k141_184_73) or (k141_274_16 and k141_274_17 and k141_274_18)
   Rhea 29035, 29036; MetaNetX MNXR100299

76. L glutamate transport via proton symport  reversible (GLUt2r)
   L-Glutamate [extracellular space] + H+ [extracellular space] -> L-Glutamate [cytosol] + H+ [cytosol]
   Genes: k141_121_84 or k141_194_25 or k141_284_12 or k141_53_127
   MetaNetX MNXR100300

77. Na+/glutamate symport (GLUt4)
   L-Glutamate [extracellular space] + Sodium [extracellular space] -> L-Glutamate [cytosol] + Sodium [cytosol]
   Genes: k141_121_38 or k141_189_16 or k141_284_12 or k141_53_127
   Rhea 29031, 29032; MetaNetX MNXR100285

78. Glycerol 3 phosphate transport in via proton symport (GLY3Pt2)
   Glycerol 3-phosphate [extracellular space] + H+ [extracellular space] -> Glycerol 3-phosphate [cytosol] + H+ [cytosol]
   Genes: k141_126_54
   MetaNetX MNXR100309

79. Glycine betaine transport via ABC system (GLYBabc)
   ATP [cytosol] + Glycine betaine [extracellular space] + H2O [cytosol] -> ADP [cytosol] + Glycine betaine [cytosol] + H+ [cytosol] + Phosphate [cytosol]
   Genes: k141_66_14 or (k141_54_22 and k141_54_23) or (k141_66_13 and k141_66_14) or (k141_54_22 and k141_66_14 and k141_66_16)
   Rhea 32783, 32784; MetaNetX MNXR100314

80. Glycine betaine transport via proton symport, reversible (GLYBt2r)
   Glycine betaine [extracellular space] + H+ [extracellular space] -> Glycine betaine [cytosol] + H+ [cytosol]
   Genes: k141_224_2
   MetaNetX MNXR100315

81. Sn-Glycerol 3-phosphate transport via ABC system (GLYC3Pabc), EC 3.6.3.20
   ATP [cytosol] + Glycerol 3-phosphate [extracellular space] + H2O [cytosol] -> ADP [cytosol] + Glycerol 3-phosphate [cytosol] + H+ [cytosol] + Phosphate [cytosol]
   Genes: (k141_212_108 and k141_212_109) or (k141_212_110 and k141_212_111)
   Rhea 21668, 21669; MetaNetX MNXR100320

82. Glycerol-3-phosphate : phosphate antiporter (GLYC3Pt6)
   Glycerol 3-phosphate [extracellular space] + Phosphate [cytosol] -> Glycerol 3-phosphate [cytosol] + Phosphate [extracellular space]
   Genes: k141_126_54 or k141_152_21 or k141_40_8
   Rhea 29015, 29016; MetaNetX MNXR100321

83. Gly-Cys ABC transporters (GLYCYSabc)
   ATP [cytosol] + Gly-Cys [extracellular space] + H2O [cytosol] -> ADP [cytosol] + Gly-Cys [cytosol] + Phosphate [cytosol]
   Genes: k141_254_62

84. Dipeptide transport via ABC system gly-gln (GLYGLNtr)
   ATP [cytosol] + Gly-Gln [extracellular space] + H2O [cytosol] -> ADP [cytosol] + Gly-Gln [cytosol] + H+ [cytosol] + Phosphate [cytosol]
   Genes: k141_254_62

85. Tripeptide transport (GLYGLYGLNtr)
   ATP [cytosol] + Glycine-glycine-glutamine tripeptide [extracellular space] + H2O [cytosol] -> ADP [cytosol] + Glycine-glycine-glutamine tripeptide [cytosol] + H+ [cytosol] + Phosphate [cytosol]
   Genes: k141_254_62

86. Gly-Leu ABC transporters (GLYLEUtr)
   ATP [cytosol] + Gly-Leu [extracellular space] + H2O [cytosol] -> ADP [cytosol] + Gly-Leu [cytosol] + Phosphate [cytosol]
   Genes: k141_254_62

87. Dipeptide transport via ABC system gly-met (GLYMETtr)
   ATP [cytosol] + Gly-Met [extracellular space] + H2O [cytosol] -> ADP [cytosol] + Gly-Met [cytosol] + H+ [cytosol] + Phosphate [cytosol]
   Genes: k141_254_62

88. Gly-Phe ABC transporters (GLYPHEtr)
   ATP [cytosol] + Gly-Phe [extracellular space] + H2O [cytosol] -> ADP [cytosol] + Gly-Phe [cytosol] + Phosphate [cytosol]
   Genes: k141_254_62

89. Gly-Try ABC transporters (GLYTYRabc)
   ATP [cytosol] + Gly-Tyr [extracellular space] + H2O [cytosol] -> ADP [cytosol] + Gly-Tyr [cytosol] + Phosphate [cytosol]
   Genes: k141_254_62

90. Glycine transport via ABC system (GLYabcpp)
   ATP [cytosol] + Glycine [periplasm] + H2O [cytosol] -> ADP [cytosol] + Glycine [cytosol] + H+ [cytosol] + Phosphate [cytosol]
   Genes: (k141_212_113 and k141_212_114 and k141_212_115) or (k141_33_1 and k141_33_2 and k141_33_3 and k141_33_4)
   MetaNetX MNXR100367

91. Glutathione transport (GTHRDt2_1)
   ATP [cytosol] + Reduced glutathione [extracellular space] + H2O [cytosol] -> ADP [cytosol] + Reduced glutathione [cytosol] + H+ [cytosol] + Phosphate [cytosol]
   Genes: (k141_121_220 and k141_121_221) or (k141_121_221 and k141_126_121) or (k141_180_41 and k141_184_50) or (k141_184_47 and k141_184_50 and k141_242_11 and k141_291_45) or (k141_184_47 and k141_184_50 and k141_291_44 and k141_291_45) or (k141_184_50 and k141_212_138 and k141_242_11 and k141_291_45) or (k141_184_50 and k141_212_138 and k141_291_44 and k141_291_45) or (k141_184_50 and k141_242_11 and k141_291_43 and k141_291_45) or (k141_184_50 and k141_291_43 and k141_291_44 and k141_291_45)

92. H2s transport (diffusion) (H2St1)
   Hydrogen sulfide [cytosol] <-> Hydrogen sulfide [extracellular space]
   Genes: none (spontaneous)
   MetaNetX MNXR100494

93. Hexadecanoate transport via proton symport (HDCAt2pp)
   H+ [periplasm] + Hexadecanoate (n-C16:0) [periplasm] -> H+ [cytosol] + Hexadecanoate (n-C16:0) [cytosol]
   Genes: k141_126_160
   MetaNetX MNXR100583

94. Heme transport via ABC system (HEMEti), EC 3.6.3.41
   ATP [cytosol] + H2O [cytosol] + Protoheme [extracellular space] -> ADP [cytosol] + H+ [cytosol] + Protoheme [cytosol] + Phosphate [cytosol]
   Genes: k141_126_10 or k141_77_6 or (k141_77_5 and k141_77_6)
   Rhea 19261, 19262; MetaNetX MNXR100597

95. Hexanesulfonate transport via ABC system (HEXSabc)
   ATP [cytosol] + H2O [cytosol] + Hexanesulfonate [extracellular space] -> ADP [cytosol] + H+ [cytosol] + Hexanesulfonate [cytosol] + Phosphate [cytosol]
   Genes: k141_25_26 and k141_281_21
   MetaNetX MNXR100620

96. Mercury transport (HGt)
   Mercury charged 2 [extracellular space] <-> Mercury charged 2 [cytosol]
   Rhea 32815, 32816; MetaNetX MNXR100625

97. L-histidine transport via ABC system (HISabc), EC 3.6.3.21
   ATP [cytosol] + H2O [cytosol] + L-Histidine [extracellular space] -> ADP [cytosol] + H+ [cytosol] + L-Histidine [cytosol] + Phosphate [cytosol]
   Genes: k141_121_220 or k141_121_221 or k141_126_121 or k141_126_122 or k141_126_123 or k141_126_125 or k141_184_73 or k141_234_177
   Rhea 29891, 29892; MetaNetX MNXR100644

98. L histidine reversible transport via proton symport (HISt2r)
   H+ [extracellular space] + L-Histidine [extracellular space] -> H+ [cytosol] + L-Histidine [cytosol]
   Genes: k141_194_25
   Rhea 37047, 37048; MetaNetX MNXR100645

99. Hydroxymethl pyrimidine phosphate ABC transport (HMPPtr)
   4-Amino-5-hydroxymethyl-2-methylpyrimidine [extracellular space] + ATP [cytosol] + H2O [cytosol] -> 4-Amino-5-hydroxymethyl-2-methylpyrimidine [cytosol] + ADP [cytosol] + H+ [cytosol] + Phosphate [cytosol]
   Genes: k141_184_62

100. Ydroxyphenylacetate transport in via proton symporter (HPACt2r)
   4-Hydroxyphenylacetate [extracellular space] + H+ [extracellular space] -> 4-Hydroxyphenylacetate [cytosol] + H+ [cytosol]
   Genes: k141_126_42
   MetaNetX MNXR95020

101. Hydroquinone transport inout via proton symport (HQNt6)
   H+ [extracellular space] + Hydroquinone [extracellular space] <-> H+ [cytosol] + Hydroquinone [cytosol]
   MetaNetX MNXR100703

102. L-isoleucine transport via ABC system (ILEabc)
   ATP [cytosol] + H2O [cytosol] + L-Isoleucine [extracellular space] -> ADP [cytosol] + H+ [cytosol] + L-Isoleucine [cytosol] + Phosphate [cytosol]
   Genes: k141_121_220 or k141_121_221 or k141_184_73 or k141_234_177 or (k141_212_113 and k141_212_114 and k141_212_115 and k141_212_116)
   Rhea 29819, 29820; MetaNetX MNXR100821

103. L isoleucine reversible transport via proton symport (ILEt2r)
   H+ [extracellular space] + L-Isoleucine [extracellular space] -> H+ [cytosol] + L-Isoleucine [cytosol]
   Genes: k141_255_15
   MetaNetX MNXR100822

104. Inositol transport in via ABC transport (INSTabc)
   ATP [cytosol] + H2O [cytosol] + Myo-Inositol [extracellular space] -> ADP [cytosol] + H+ [cytosol] + Myo-Inositol [cytosol] + Phosphate [cytosol]
   Genes: k141_291_64
   MetaNetX MNXR100846

105. Inositol transport in via proton symport (INSTt2)
   H+ [extracellular space] + Myo-Inositol [extracellular space] -> H+ [cytosol] + Myo-Inositol [cytosol]
   Genes: k141_293_32 or k141_304_66 or k141_30_30
   MetaNetX MNXR100841

106. Inosine transport in via proton symport (INSt2)
   H+ [extracellular space] + Inosine [extracellular space] -> H+ [cytosol] + Inosine [cytosol]
   Genes: k141_187_18
   Rhea 29963, 29964; MetaNetX MNXR100850

107. Isethionate transport via ABC system (ISTNTabc)
   ATP [cytosol] + H2O [cytosol] + Isethionate [extracellular space] -> ADP [cytosol] + H+ [cytosol] + Isethionate [cytosol] + Phosphate [cytosol]
   Genes: k141_25_26 and k141_281_21
   MetaNetX MNXR100880

108. Lactose transport via ABC system (import) (LCTSabc)
   ATP [cytosol] + H2O [cytosol] + Lactose [extracellular space] -> ADP [cytosol] + H+ [cytosol] + Lactose [cytosol] + Phosphate [cytosol]
   Genes: k141_212_109 or k141_291_44 or (k141_212_109 and k141_212_110)
   MetaNetX MNXR101024

109. L-leucine transport via ABC system (LEUabc)
   ATP [cytosol] + H2O [cytosol] + L-Leucine [extracellular space] -> ADP [cytosol] + H+ [cytosol] + L-Leucine [cytosol] + Phosphate [cytosol]
   Genes: k141_121_220 or k141_121_221 or k141_184_73 or k141_234_177 or (k141_212_113 and k141_212_114 and k141_212_115 and k141_212_116)
   Rhea 29807, 29808; MetaNetX MNXR101054

110. L-leucine transport in via sodium symport (LEUt4rpp)
   L-Leucine [periplasm] + Sodium [periplasm] <-> L-Leucine [cytosol] + Sodium [cytosol]
   Genes: k141_255_15
   Rhea 29263, 29264; MetaNetX MNXR101056

111. L leucine reversible transport via proton symport (LEUt2r)
   H+ [extracellular space] + L-Leucine [extracellular space] -> H+ [cytosol] + L-Leucine [cytosol]
   Genes: k141_255_15
   MetaNetX MNXR101055

112. Lipoate transport via proton symport (LIPOPBt)
   H+ [extracellular space] + Lipoate [extracellular space] -> H+ [cytosol] + Lipoate [cytosol]
   Genes: k141_164_26

113. Laminoribiose transport via ABC-transporter (LMN2abc)
   ATP [cytosol] + H2O [cytosol] + Laminaribiose [extracellular space] -> ADP [cytosol] + H+ [cytosol] + Laminaribiose [cytosol] + Phosphate [cytosol]
   Genes: (k141_180_43 and k141_291_44) or (k141_259_10 and k141_259_8 and k141_259_9)
   MetaNetX MNXR101099